# Microbial metabolism in diverse environments - Spiroplasma monobiae
KEGG pathway smoo01120
Organism: Spiroplasma monobiae (Prokaryotes > Bacteria > Mycoplasmatota > Spiroplasma)
The steps and any description are KEGG's general ones. This genome's genes are matched to them by orthology.
Only part of this genome's gene assignments is listed here.
Class: Pathway map

[Phosphate acetyltransferase-acetate kinase pathway, acetyl-CoA => acetate (module M00579, complete in this genome)]
1) Acetyl-CoA <=> Acetyl phosphate. Acetyl-CoA + Orthophosphate <=> CoA + Acetyl phosphate (R00230, EC 2.3.1.8). Catalysed by phosphate acetyltransferase: eutD (SMONO_v1c01270).
2) Acetyl phosphate <=> Acetate. ATP + Acetate <=> ADP + Acetyl phosphate (R00315, EC 2.7.2.1). Catalysed by acetate kinase: ackA (SMONO_v1c01280).

[Reductive pentose phosphate cycle (Calvin cycle) (module M00165, partly present)]
1) CO2 + D-Ribulose 1,5-bisphosphate <=> 3-Phospho-D-glycerate. Reaction R00024.
2) 3-Phospho-D-glycerate <=> 3-Phospho-D-glyceroyl phosphate. ATP + 3-Phospho-D-glycerate <=> ADP + 3-Phospho-D-glyceroyl phosphate (R01512, EC 2.7.2.3). Catalysed by phosphoglycerate kinase: pgk (SMONO_v1c06750).
3) 3-Phospho-D-glyceroyl phosphate <=> D-Glyceraldehyde 3-phosphate. D-Glyceraldehyde 3-phosphate + Orthophosphate + NAD+ <=> 3-Phospho-D-glyceroyl phosphate + NADH + H+ (R01061, EC 1.2.1.12). Catalysed by glyceraldehyde 3-phosphate dehydrogenase (phosphorylating): gap (SMONO_v1c06770).
4) D-Glyceraldehyde 3-phosphate <=> Glycerone phosphate (R01015, EC 5.3.1.1). Catalysed by triosephosphate isomerase (TIM): tpiA (SMONO_v1c01520).
5) D-Glyceraldehyde 3-phosphate + Glycerone phosphate <=> D-Fructose 1,6-bisphosphate. D-Fructose 1,6-bisphosphate <=> Glycerone phosphate + D-Glyceraldehyde 3-phosphate (R01068, EC 4.1.2.13). Catalysed by fructose-bisphosphate aldolase, class II: fbaA (SMONO_v1c07800).
6) D-Fructose 1,6-bisphosphate <=> D-Fructose 6-phosphate. D-Fructose 1,6-bisphosphate + H2O <=> D-Fructose 6-phosphate + Orthophosphate (R00762, EC 3.1.3.11). Catalysed by fructose-1,6-bisphosphatase II: glpX (SMONO_v1c02340).
7) D-Fructose 6-phosphate + D-Glyceraldehyde 3-phosphate <=> D-Erythrose 4-phosphate + D-Xylulose 5-phosphate (R01067, EC 2.2.1.1). Catalysed by transketolase: tkt (SMONO_v1c04110).
8) D-Erythrose 4-phosphate + Glycerone phosphate <=> Sedoheptulose 1,7-bisphosphate. Sedoheptulose 1,7-bisphosphate <=> Glycerone phosphate + D-Erythrose 4-phosphate (R01829, EC 4.1.2.13). Catalysed by fructose-bisphosphate aldolase, class II: fbaA.
9) From the product of step 7: D-Erythrose 4-phosphate + D-Fructose 6-phosphate <=> Sedoheptulose 7-phosphate + D-Glyceraldehyde 3-phosphate. Reaction R08575.
10) From the product of step 8: Sedoheptulose 1,7-bisphosphate <=> Sedoheptulose 7-phosphate. Reaction R01845.
11) Sedoheptulose 7-phosphate + D-Glyceraldehyde 3-phosphate <=> D-Ribose 5-phosphate + D-Xylulose 5-phosphate (R01641, EC 2.2.1.1). Catalysed by transketolase: tkt.
12) D-Ribose 5-phosphate <=> D-Ribulose 5-phosphate (R01056, EC 5.3.1.6). Catalysed by ribose 5-phosphate isomerase B: rpiB (SMONO_v1c00460).
13) From the product of step 11: D-Xylulose 5-phosphate <=> D-Ribulose 5-phosphate. D-Ribulose 5-phosphate <=> D-Xylulose 5-phosphate (R01529, EC 5.1.3.1). Catalysed by ribulose-phosphate 3-epimerase: rpe (SMONO_v1c06580).
14) D-Ribulose 5-phosphate <=> D-Ribulose 1,5-bisphosphate. Reaction R01523.

[Pentose phosphate pathway (Pentose phosphate cycle) (module M00004, partly present)]
1) beta-D-Glucose 6-phosphate <=> D-Glucono-1,5-lactone 6-phosphate. Reaction R02736 or R10907.
2) D-Glucono-1,5-lactone 6-phosphate <=> 6-Phospho-D-gluconate. Reaction R02035.
3) 6-Phospho-D-gluconate <=> D-Ribulose 5-phosphate. Reaction R01528 or R10221.
4) D-Ribulose 5-phosphate <=> D-Xylulose 5-phosphate. Reaction R01529 (rpe), as in step 13 of module M00165.
5) From the product of step 3: D-Ribulose 5-phosphate <=> D-Ribose 5-phosphate. Reaction R01056 (rpiB), as in step 12 of module M00165.
6) D-Ribose 5-phosphate + D-Xylulose 5-phosphate <=> Sedoheptulose 7-phosphate + D-Glyceraldehyde 3-phosphate. Reaction R01641 (tkt), as in step 11 of module M00165.
7) Sedoheptulose 7-phosphate + D-Glyceraldehyde 3-phosphate <=> D-Erythrose 4-phosphate + D-Fructose 6-phosphate. Reaction R08575.
8) D-Erythrose 4-phosphate + D-Xylulose 5-phosphate <=> D-Fructose 6-phosphate + D-Glyceraldehyde 3-phosphate. Reaction R01067 (tkt), as in step 7 of module M00165.
9) D-Fructose 6-phosphate <=> alpha-D-Glucose 6-phosphate. alpha-D-Glucose 6-phosphate <=> D-Fructose 6-phosphate (R13199, EC 5.3.1.9). Catalysed by glucose-6-phosphate isomerase: pgi (SMONO_v1c06170).
10) alpha-D-Glucose 6-phosphate <=> beta-D-Glucose 6-phosphate (R02739, EC 5.3.1.9). Catalysed by glucose-6-phosphate isomerase: pgi.

[Further reactions]
2-Phospho-D-glycerate <=> Phosphoenolpyruvate. 2-Phospho-D-glycerate <=> Phosphoenolpyruvate + H2O (R00658, EC 4.2.1.11). Catalysed by enolase 1/2/3: eno (SMONO_v1c01760).
Formate + Tetrahydrofolate <=> 10-Formyltetrahydrofolate. Tetrahydrofolate + Formate + ATP <=> ADP + Orthophosphate + 10-Formyltetrahydrofolate (R00943, EC 6.3.4.3). Catalysed by formate--tetrahydrofolate ligase: fhs (SMONO_v1c01480).
10-Formyltetrahydrofolate <=> 5,10-Methenyltetrahydrofolate. 5,10-Methenyltetrahydrofolate + H2O <=> 10-Formyltetrahydrofolate + H+ (R01655, EC 3.5.4.9). Catalysed by methylenetetrahydrofolate dehydrogenase (NADP+) / methenyltetrahydrofolate cyclohydrolase: folD (SMONO_v1c01470).
5,10-Methenyltetrahydrofolate <=> 5,10-Methylenetetrahydrofolate. 5,10-Methylenetetrahydrofolate + NADP+ <=> 5,10-Methenyltetrahydrofolate + NADPH (R01220, EC 1.5.1.5). Catalysed by methylenetetrahydrofolate dehydrogenase (NADP+) / methenyltetrahydrofolate cyclohydrolase: folD.
D-Fructose 6-phosphate <=> D-Fructose 1,6-bisphosphate. ATP + D-Fructose 6-phosphate <=> ADP + D-Fructose 1,6-bisphosphate (R00756, EC 2.7.1.11). Catalysed by 6-phosphofructokinase 1: pfkA (SMONO_v1c01800).
Pyruvate <=> Phosphoenolpyruvate. ATP + Pyruvate <=> ADP + Phosphoenolpyruvate (R00200, EC 2.7.1.40). Catalysed by pyruvate kinase: pyk (SMONO_v1c01810).
Pyruvate <=> Acetyl-CoA. Pyruvate + CoA + NAD+ <=> Acetyl-CoA + CO2 + NADH + H+ (R00209, EC 1.2.1.104). Catalysed by pyruvate dehydrogenase E1 component subunit alpha: pdhA (SMONO_v1c01230); pyruvate dehydrogenase E1 component subunit beta: pdhB (SMONO_v1c01240); dihydrolipoyl dehydrogenase: pdhD (SMONO_v1c01260); pyruvate dehydrogenase E2 component (dihydrolipoyllysine-residue acetyltransferase): pdhC (SMONO_v1c01250).
2-Oxoglutarate <=> Succinyl-CoA. 2-Oxoglutarate + CoA + NAD+ <=> Succinyl-CoA + CO2 + NADH + H+ (R08549, EC 1.2.1.105). Catalysed by dihydrolipoyl dehydrogenase: pdhD.
D-Glyceraldehyde 3-phosphate <=> 3-Phospho-D-glycerate. D-Glyceraldehyde 3-phosphate + NADP+ + H2O <=> 3-Phospho-D-glycerate + NADPH + H+ (R01058, EC 1.2.1.9). Catalysed by glyceraldehyde-3-phosphate dehydrogenase (NADP+): gapN (SMONO_v1c06130).
D-Ribose 5-phosphate <=> 5-Phospho-alpha-D-ribose 1-diphosphate. ATP + D-Ribose 5-phosphate <=> AMP + 5-Phospho-alpha-D-ribose 1-diphosphate (R01049, EC 2.7.6.1). Catalysed by ribose-phosphate pyrophosphokinase: prs (SMONO_v1c07990).
2-Phospho-D-glycerate <=> 3-Phospho-D-glycerate (R01518, EC 5.4.2.12). Catalysed by 2,3-bisphosphoglycerate-independent phosphoglycerate mutase: gpmI (SMONO_v1c01540).
alpha-D-Glucose 6-phosphate <=> beta-D-Fructose 6-phosphate (R02740, EC 5.3.1.9). Catalysed by glucose-6-phosphate isomerase: pgi.
3'-Phosphoadenylyl sulfate <=> Adenylyl sulfate. 3'-Phosphoadenylyl sulfate + H2O <=> Adenylyl sulfate + Orthophosphate (R00508, EC 3.1.3.7). Catalysed by bifunctional oligoribonuclease and PAP phosphatase NrnA: nrnA (SMONO_v1c07740).
Thiosulfate <=> Sulfite. Thiosulfate + Cyanide ion <=> Sulfite + Thiocyanate (R01931, EC 2.8.1.1). Catalysed by thiosulfate sulfurtransferase: SMONO_v1c02040.
D-Fructose 1-phosphate <=> Glycerone phosphate. D-Fructose 1-phosphate <=> Glycerone phosphate + D-Glyceraldehyde (R02568, EC 4.1.2.13). Catalysed by fructose-bisphosphate aldolase, class II: fbaA.
beta-D-Glucose <=> beta-D-Glucose 6-phosphate. ATP + beta-D-Glucose <=> ADP + beta-D-Glucose 6-phosphate (R01600, EC 2.7.1.2). Catalysed by glucokinase: glk (SMONO_v1c01880), glk (SMONO_v1c05260).
alpha-D-Glucose <=> alpha-D-Glucose 6-phosphate. ATP + alpha-D-Glucose <=> ADP + alpha-D-Glucose 6-phosphate (R01786, EC 2.7.1.2). Catalysed by glucokinase: glk.
D-Glucose 1-phosphate <=> alpha-D-Glucose 6-phosphate (R00959, EC 5.4.2.2). Catalysed by phosphoglucomutase: manB (SMONO_v1c02590).
(S)-Lactate <=> Pyruvate. (S)-Lactate + NAD+ <=> Pyruvate + NADH + H+ (R00703, EC 1.1.1.27). Catalysed by L-lactate dehydrogenase: ldh (SMONO_v1c07120).
N-Succinyl-LL-2,6-diaminoheptanedioate <=> LL-2,6-Diaminoheptanedioate. N-Succinyl-LL-2,6-diaminoheptanedioate + H2O <=> Succinate + LL-2,6-Diaminoheptanedioate (R02734, EC 3.5.1.18). Catalysed by succinyl-diaminopimelate desuccinylase: pepV (SMONO_v1c02150).
D-Fructose <=> D-Fructose 1-phosphate. Protein N(pi)-phospho-L-histidine + D-Fructose <=> Protein histidine + D-Fructose 1-phosphate (R03232, EC 2.7.1.202). Catalysed by fructose PTS system EIIBC or EIIC component: fruA (SMONO_v1c03580), fruB (SMONO_v1c04850).
D-Allose 6-phosphate <=> D-Allulose 6-phosphate (R09030, EC 5.3.1.6). Catalysed by ribose 5-phosphate isomerase B: rpiB.

[Modules complete in this genome]
Phosphate acetyltransferase-acetate kinase pathway, acetyl-CoA => acetate (M00579)
